Cardiolipin Biosynthesis CL(i-14:0/i-16:0/a-13:0/i-16:0) (SMP0062983, PW063942)

Organism: Homo sapiens
Category: Disease

Description:
Cardiolipin (CL) is an important component of the inner mitochondrial membrane where it constitutes about 20% of the total lipid composition. It is essential for the optimal function of numerous enzymes that are involved in mitochondrial energy metabolism. (Wikipedia) Cardiolipin biosynthesis occurs mainly in the mitochondria, but there also exists an alternative synthesis route for CDP-diacylglycerol that takes place in the endoplasmic reticulum. This second route may supplement this pathway. All membrane-localized enzymes are coloured dark green in the image. First, dihydroxyacetone phosphate (or glycerone phosphate) from glycolysis is used by the cytosolic enzyme glycerol-3-phosphate dehydrogenase [NAD(+)] to synthesize sn-glycerol 3-phosphate. Second, the mitochondrial outer membrane enzyme glycerol-3-phosphate acyltransferase esterifies an acyl-group to the sn-1 position of sn-glycerol 3-phosphate to form 1-acyl-sn-glycerol 3-phosphate (lysophosphatidic acid or LPA). Third, the enzyme 1-acyl-sn-glycerol-3-phosphate acyltransferase converts LPA into phosphatidic acid (PA or 1,2-diacyl-sn-glycerol 3-phosphate) by esterifying an acyl-group to the sn-2 position of the glycerol backbone. PA is then transferred to the inner mitochondrial membrane to continue cardiolipin synthesis. Fourth, magnesium-dependent phosphatidate cytidylyltransferase catalyzes the conversion of PA into CDP-diacylglycerol. Fifth, CDP-diacylglycerol--glycerol-3-phosphate 3-phosphatidyltransferase synthesizes phosphatidylglycerophosphate (PGP). Sixth, phosphatidylglycerophosphatase and protein-tyrosine phosphatase dephosphorylates PGP to form phosphatidylglycerol (PG). Last, cardiolipin synthase catalyzes the synthesis of cardiolipin by transferring a phosphatidyl group from a second CDP-diacylglycerol to PG. It requires a divalent metal cation cofactor. Newly synthesized cardiolipins undergo remodeling, a process carried out by the enzyme tafazzin. A mutated tafazzin gene disrupts this post-synthetic remodeling and causes Barth syndrome (BTHS), an X-linked human disease (PMID: 16973164). BTHS patients seem to lack acyl specificity and consequently, many potential cardiolipin species can exist (PMID: 16226238).

Proteins:
Phosphatidate cytidylyltransferase 2 (CDS2, O95674); Cardiolipin synthase (CRLS1, Q9UJA2); CDP-diacylglycerol--glycerol-3-phosphate 3-phosphatidyltransferase, mitochondrial (PGS1, Q32NB8); Glycerol-3-phosphate acyltransferase 1, mitochondrial (GPAM, Q9HCL2); Glycerol-3-phosphate dehydrogenase [NAD(+)], cytoplasmic (GPD1, P21695); Phosphatidylglycerophosphatase and protein-tyrosine phosphatase 1 (PTPMT1, Q8WUK0); 1-acyl-sn-glycerol-3-phosphate acyltransferase epsilon (AGPAT5, Q9NUQ2)

Metabolites:
CDP-DG(a-13:0/i-16:0); CDP-DG(i-14:0/i-16:0); CL(i-14:0/i-16:0/a-13:0/i-16:0); Coenzyme A; Cytidine monophosphate; Cytidine triphosphate; Dihydroxyacetone phosphate; Glycerol 3-phosphate; Hydrogen Ion; Isohexadecanoyl-CoA; Isotetradecanoyl-CoA; LPA(i-14:0/0:0); NAD; NADH; PA(i-14:0/i-16:0); PG(i-14:0/i-16:0); PGP(i-14:0/i-16:0); Phosphate; Pyrophosphate; Water

Steps:
1. NADH + Dihydroxyacetone phosphate + Hydrogen Ion => NAD + Glycerol 3-phosphate; catalysed by Glycerol-3-phosphate dehydrogenase [NAD(+)], cytoplasmic (GPD1)
2. Isotetradecanoyl-CoA + Glycerol 3-phosphate => Coenzyme A + LPA(i-14:0/0:0); catalysed by Glycerol-3-phosphate acyltransferase 1, mitochondrial (GPAM)
3. LPA(i-14:0/0:0) + Isohexadecanoyl-CoA => Coenzyme A + PA(i-14:0/i-16:0); catalysed by 1-acyl-sn-glycerol-3-phosphate acyltransferase epsilon (AGPAT5)
4. Cytidine triphosphate + PA(i-14:0/i-16:0) => CDP-DG(i-14:0/i-16:0) + Pyrophosphate; catalysed by Phosphatidate cytidylyltransferase 2 (CDS2); EC 2.7.7.41
5. CDP-DG(i-14:0/i-16:0) + Glycerol 3-phosphate => Cytidine monophosphate + PGP(i-14:0/i-16:0); catalysed by CDP-diacylglycerol--glycerol-3-phosphate 3-phosphatidyltransferase, mitochondrial (PGS1); EC 2.7.8.5
6. Water + PGP(i-14:0/i-16:0) => PG(i-14:0/i-16:0) + Phosphate; catalysed by Phosphatidylglycerophosphatase and protein-tyrosine phosphatase 1 (PTPMT1)
7. PG(i-14:0/i-16:0) + CDP-DG(a-13:0/i-16:0) => CL(i-14:0/i-16:0/a-13:0/i-16:0) + Cytidine monophosphate; catalysed by Cardiolipin synthase (CRLS1)

Linked pathways:
Glycolysis via Dihydroxyacetone phosphate

References:
PMID 16678169, PMID 21173190, PMID 22409430, PMID 18238778, PMID 16460752, PMID 24549054, PMID 7772607, PMID 14702039, PMID 17974005